CA (cumbof/muODE), a genome-scale metabolic model of an organism or community that the file does not name: subsystems with one or two reactions (part 3 of 3)

benzimidazolyl adenosylcobamide biosynthesis from adenosylcobinamide-GDP
- Nicotinate ribonucleotide + Dimethylbenzimidazole <=> H+ + Niacin + alpha-Ribazole 5'-phosphate in the cytosol. Nicotinate-nucleotide:dimethylbenzimidazole phospho-D-ribosyltransferase (EC 2.4.2.21), encoded by AAVN02000001_1_33.
- Nicotinate ribonucleotide + 5-hydroxybenzimidazole => H+ + Niacin + N1-(5-Phospho-alpha-D-ribosyl)-5-hydroxybenzimidazole in the cytosol. Nicotinate-nucleotide 5-hydroxybenzimidazole phosphoribosyltransferase (EC 2.4.2.21), encoded by AAVN02000001_1_33.

L-arginine degradation II (AST pathway)
- 2-Oxoglutarate + N2-Succinyl-L-ornithine <=> L-Glutamate + N-Succinyl-L-glutamate 5-semialdehyde in the cytosol. N2-succinyl-L-ornithine:2-oxoglutarate 5-aminotransferase (EC 2.6.1.81), encoded by AAVN02000003_1_126.

lactose degradation II
- H2O + 3-Ketolactose => beta-D-Glucose + 3-Keto-beta-D-galactose in the cytosol. 3-Ketolactose galactohydrolase (EC 3.2.1.23), encoded by AAVN02000001_1_325 or AAVN02000003_1_11 or AAVN02000003_1_15 or AAVN02000003_1_17 or AAVN02000015_1_22 or AAVN02000016_1_14.

1,2-dichloroethane degradation
- H2O + NAD + 2-Chloroethanal <=> 2 H+ + NADH + Chloroacetic acid in the cytosol. Chloroacetaldehyde:NAD+ oxidoreductase (EC 1.2.1.3), encoded by AAVN02000011_1_64.

conversion of succinate to propanoate
- Methylmalonyl-CoA => CO2 + Propionyl-CoA in the cytosol. Methylmalonyl-CoA carboxy-lyase (EC 4.1.1.9), encoded by AAVN02000003_1_197.
- H+ + L-methylmalonyl-CoA => CO2 + Propionyl-CoA in the cytosol. methylmalonyl-CoA carboxy-lyase (EC 4.1.1.9), encoded by AAVN02000003_1_197.

PYR-TO-BUT-NADPH
- 2 H+ + NADPH + Acetoacetyl-CoA => NADP + 3-Hydroxybutanoyl-CoA in the cytosol. (S)-3-Hydroxybutanoyl-CoA:NADP+ oxidoreductase (EC 1.1.1.36), encoded by AAVN02000003_1_46 or AAVN02000007_1_64.

D-galactarate degradation I
- D-Mucic acid => H2O + 5-Dehydro-4-deoxy-D-glucarate in the cytosol. galactarate hydro-lyase (5-dehydro-4-deoxy-D-glucarate-forming) (EC 4.2.1.42), encoded by AAVN02000002_1_307.
- ATP + Glycerate => H+ + ADP + 2-Phospho-D-glycerate in the cytosol. ATP:(R)-glycerate 2-phosphotransferase (EC 2.7.1.165), encoded by AAVN02000007_1_42.

adenosylcobinamideGDP salvage from cobinamide II
- ATP + Adenosylcobyric acid + (R)-1-Aminopropan-2-yl phosphate => Phosphate + H+ + ADP + Adenosyl cobinamide phosphate in the cytosol. adenosylcobyric acid:(R)-1-aminopropan-2-yl phosphate ligase (EC 6.3.1.10), encoded by AAVN02000001_1_29.
- ATP + 1-Aminopropan-2-ol + Adenosylcobyric acid => Phosphate + H+ + ADP + Adenosyl cobinamide in the cytosol. adenosylcobyric acid:(R)-1-aminopropan-2-ol ligase (ADP-forming) (EC 6.3.1.10), encoded by AAVN02000001_1_29.

cyanate degradation
- 2 H+ + Carbamate <=> CO2 + NH3 in the cytosol. carbamate hydro-lyase (EC 3.5.1.110, 4.2.1.104), no gene assigned.

cyanuric acid degradation II
- 2 H+ + Carbamate <=> CO2 + NH3 in the cytosol. carbamate hydro-lyase (EC 3.5.1.110, 4.2.1.104), no gene assigned.

urea degradation I
- 2 H+ + Carbamate <=> CO2 + NH3 in the cytosol. carbamate hydro-lyase (EC 3.5.1.110, 4.2.1.104), no gene assigned.

cyanuric acid degradation I
- 2 H+ + Carbamate <=> CO2 + NH3 in the cytosol. carbamate hydro-lyase (EC 3.5.1.110, 4.2.1.104), no gene assigned.

uracil degradation III
- 2 H+ + Carbamate <=> CO2 + NH3 in the cytosol. carbamate hydro-lyase (EC 3.5.1.110, 4.2.1.104), no gene assigned.

candicidin biosynthesis
- Acetyl-CoA + carboxybiotin => Malonyl-CoA + BIOT in the cytosol. Acetyl-CoA carbon-dioxide ligase (EC 2.1.3.15), encoded by AAVN02000003_1_201.
- Acetyl-CoA + Carboxybiotin-carboxyl-carrier protein => Malonyl-CoA + Holo-[carboxylase] in the cytosol. Acetyl-CoA:carbon-dioxide ligase (ADP-forming) (EC 2.1.3.15), encoded by AAVN02000003_1_201.

mupirocin biosynthesis
- Malonyl-CoA + ACP => CoA + Malonyl-acyl-carrierprotein- in the cytosol. Malonyl-CoA:[acyl-carrier-protein] S-malonyltransferase (EC 2.3.1.85, 2.3.1.86), encoded by AAVN02000003_1_196.
- Acetyl-CoA + dTDP-4-amino-4,6-dideoxy-D-galactose => H+ + CoA + dTDP-4-acetamido-4,6-dideoxy-D-galactose in the cytosol. dTDP-4-amino-4,6-dideoxy-D-glucose acetyltransferase (EC 2.3.1.39), no gene assigned.

bryostatin biosynthesis
- Malonyl-CoA + ACP => CoA + Malonyl-acyl-carrierprotein- in the cytosol. Malonyl-CoA:[acyl-carrier-protein] S-malonyltransferase (EC 2.3.1.85, 2.3.1.86), encoded by AAVN02000003_1_196.

pederin biosynthesis
- Malonyl-CoA + ACP => CoA + Malonyl-acyl-carrierprotein- in the cytosol. Malonyl-CoA:[acyl-carrier-protein] S-malonyltransferase (EC 2.3.1.85, 2.3.1.86), encoded by AAVN02000003_1_196.

PWY-8438
- Malonyl-CoA + ACP => CoA + Malonyl-acyl-carrierprotein- in the cytosol. Malonyl-CoA:[acyl-carrier-protein] S-malonyltransferase (EC 2.3.1.85, 2.3.1.86), encoded by AAVN02000003_1_196.

mycobactin biosynthesis
- Malonyl-CoA + ACP => CoA + Malonyl-acyl-carrierprotein- in the cytosol. Malonyl-CoA:[acyl-carrier-protein] S-malonyltransferase (EC 2.3.1.85, 2.3.1.86), encoded by AAVN02000003_1_196.

L-glutamate biosynthesis V
- 2 H+ + 2-Oxoglutarate + L-Glutamine + 2 Reducedferredoxin => 2 L-Glutamate + 2 Oxidizedferredoxin in the cytosol. L-Glutamate:ferredoxin oxidoreductase (transaminating) (EC 1.4.7.1), encoded by AAVN02000005_1_79.

incomplete reductive TCA cycle
- H+ + CO2 + Acetyl-CoA + 2 Reducedferredoxin <=> Pyruvate + CoA + 2 Oxidizedferredoxin in the cytosol. pyruvate ferredoxin oxidoreductase (EC 1.2.7.1), no gene assigned.

pyruvate fermentation to acetone
- H+ + CO2 + Acetyl-CoA + 2 Reducedferredoxin <=> Pyruvate + CoA + 2 Oxidizedferredoxin in the cytosol. pyruvate ferredoxin oxidoreductase (EC 1.2.7.1), no gene assigned.

pyruvate fermentation to hexanol (engineered)
- H+ + CO2 + Acetyl-CoA + 2 Reducedferredoxin <=> Pyruvate + CoA + 2 Oxidizedferredoxin in the cytosol. pyruvate ferredoxin oxidoreductase (EC 1.2.7.1), no gene assigned.

isopropanol biosynthesis (engineered)
- H+ + CO2 + Acetyl-CoA + 2 Reducedferredoxin <=> Pyruvate + CoA + 2 Oxidizedferredoxin in the cytosol. pyruvate ferredoxin oxidoreductase (EC 1.2.7.1), no gene assigned.

PWY-8275
- H+ + CO2 + Acetyl-CoA + 2 Reducedferredoxin <=> Pyruvate + CoA + 2 Oxidizedferredoxin in the cytosol. pyruvate ferredoxin oxidoreductase (EC 1.2.7.1), no gene assigned.

PYR-ACCOA-FROX
- H+ + CO2 + Acetyl-CoA + 2 Reducedferredoxin <=> Pyruvate + CoA + 2 Oxidizedferredoxin in the cytosol. pyruvate ferredoxin oxidoreductase (EC 1.2.7.1), no gene assigned.

very long chain fatty acid biosynthesis I
- NADP + (R)-3-Hydroxyacyl-CoA <=> H+ + NADPH + 3-Oxoacyl-CoA in the cytosol. (3R)-3-Hydroxyacyl-CoA:NADP+ oxidoreductase (EC 1.1.1.36), no gene assigned.

queuosine biosynthesis
- Base Q + tRNA guanine <=> H+ + Guanine + tRNA queuine in the cytosol. tRNA-guanine:queuine tRNA-ribosyltransferase (EC 2.4.2.29), encoded by AAVN02000006_1_8.

queuosine biosynthesis II (queuine salvage)
- Base Q + tRNA guanine <=> H+ + Guanine + tRNA queuine in the cytosol. tRNA-guanine:queuine tRNA-ribosyltransferase (EC 2.4.2.29), encoded by AAVN02000006_1_8.

queuosine biosynthesis III (queuosine salvage)
- Base Q + tRNA guanine <=> H+ + Guanine + tRNA queuine in the cytosol. tRNA-guanine:queuine tRNA-ribosyltransferase (EC 2.4.2.29), encoded by AAVN02000006_1_8.

tetrapyrrole biosynthesis I (from glutamate)
- ATP + L-Glutamate + tRNA-Glu => PPi + H+ + AMP + L-Glutamyl-tRNA-Glu in the cytosol. L-Glutamate:tRNA(Glu) ligase (AMP-forming) (EC 6.1.1.17), encoded by AAVN02000001_1_17.

enterobacterial common antigen biosynthesis
- UDP-N-acetylglucosamine + Undecaprenylphosphate <=> UMP + Undecaprenyl diphospho N-acetyl-glucosamine in the cytosol. UDP-N-acetyl-D-glucosamine:undecaprenyl-phosphate N-acetyl-D-glucosamine phosphotransferase (EC 2.7.8.33), encoded by AAVN02000006_1_64.

Escherichia coli serotype O:86 O antigen biosynthesis
- UDP-N-acetylglucosamine + Undecaprenylphosphate <=> UMP + Undecaprenyl diphospho N-acetyl-glucosamine in the cytosol. UDP-N-acetyl-D-glucosamine:undecaprenyl-phosphate N-acetyl-D-glucosamine phosphotransferase (EC 2.7.8.33), encoded by AAVN02000006_1_64.

Escherichia coli serotype O:104 O antigen biosynthesis
- UDP-N-acetylglucosamine + Undecaprenylphosphate <=> UMP + Undecaprenyl diphospho N-acetyl-glucosamine in the cytosol. UDP-N-acetyl-D-glucosamine:undecaprenyl-phosphate N-acetyl-D-glucosamine phosphotransferase (EC 2.7.8.33), encoded by AAVN02000006_1_64.

Escherichia coli serotype O:9a O antigen biosynthesis
- UDP-N-acetylglucosamine + Undecaprenylphosphate <=> UMP + Undecaprenyl diphospho N-acetyl-glucosamine in the cytosol. UDP-N-acetyl-D-glucosamine:undecaprenyl-phosphate N-acetyl-D-glucosamine phosphotransferase (EC 2.7.8.33), encoded by AAVN02000006_1_64.

Salmonella enterica serotype O:54 O antigen biosynthesis
- UDP-N-acetylglucosamine + Undecaprenylphosphate <=> UMP + Undecaprenyl diphospho N-acetyl-glucosamine in the cytosol. UDP-N-acetyl-D-glucosamine:undecaprenyl-phosphate N-acetyl-D-glucosamine phosphotransferase (EC 2.7.8.33), encoded by AAVN02000006_1_64.

Escherichia coli serotype O:77/Salmonella enterica serotype O:6,14 O antigen biosynthesis
- UDP-N-acetylglucosamine + Undecaprenylphosphate <=> UMP + Undecaprenyl diphospho N-acetyl-glucosamine in the cytosol. UDP-N-acetyl-D-glucosamine:undecaprenyl-phosphate N-acetyl-D-glucosamine phosphotransferase (EC 2.7.8.33), encoded by AAVN02000006_1_64.

Salmonella enterica serotype O:18 O antigen biosynthesis
- UDP-N-acetylglucosamine + Undecaprenylphosphate <=> UMP + Undecaprenyl diphospho N-acetyl-glucosamine in the cytosol. UDP-N-acetyl-D-glucosamine:undecaprenyl-phosphate N-acetyl-D-glucosamine phosphotransferase (EC 2.7.8.33), encoded by AAVN02000006_1_64.

Escherichia coli serotype O:85/Salmonella enterica serotype O:17 O antigen biosynthesis
- UDP-N-acetylglucosamine + Undecaprenylphosphate <=> UMP + Undecaprenyl diphospho N-acetyl-glucosamine in the cytosol. UDP-N-acetyl-D-glucosamine:undecaprenyl-phosphate N-acetyl-D-glucosamine phosphotransferase (EC 2.7.8.33), encoded by AAVN02000006_1_64.

Salmonella enterica serotype O:6,7 O antigen biosynthesis
- UDP-N-acetylglucosamine + Undecaprenylphosphate <=> UMP + Undecaprenyl diphospho N-acetyl-glucosamine in the cytosol. UDP-N-acetyl-D-glucosamine:undecaprenyl-phosphate N-acetyl-D-glucosamine phosphotransferase (EC 2.7.8.33), encoded by AAVN02000006_1_64.

Escherichia coli serotype O:15 O antigen biosynthesis
- UDP-N-acetylglucosamine + Undecaprenylphosphate <=> UMP + Undecaprenyl diphospho N-acetyl-glucosamine in the cytosol. UDP-N-acetyl-D-glucosamine:undecaprenyl-phosphate N-acetyl-D-glucosamine phosphotransferase (EC 2.7.8.33), encoded by AAVN02000006_1_64.

Escherichia coli serotype O:7 O antigen biosynthesis
- UDP-N-acetylglucosamine + Undecaprenylphosphate <=> UMP + Undecaprenyl diphospho N-acetyl-glucosamine in the cytosol. UDP-N-acetyl-D-glucosamine:undecaprenyl-phosphate N-acetyl-D-glucosamine phosphotransferase (EC 2.7.8.33), encoded by AAVN02000006_1_64.

Escherichia coli serotype O:8 O antigen biosynthesis
- UDP-N-acetylglucosamine + Undecaprenylphosphate <=> UMP + Undecaprenyl diphospho N-acetyl-glucosamine in the cytosol. UDP-N-acetyl-D-glucosamine:undecaprenyl-phosphate N-acetyl-D-glucosamine phosphotransferase (EC 2.7.8.33), encoded by AAVN02000006_1_64.

Escherichia coli serotype O:55/Salmonella enterica serotype O:50 O antigen biosynthesis
- UDP-N-acetylglucosamine + Undecaprenylphosphate <=> UMP + Undecaprenyl diphospho N-acetyl-glucosamine in the cytosol. UDP-N-acetyl-D-glucosamine:undecaprenyl-phosphate N-acetyl-D-glucosamine phosphotransferase (EC 2.7.8.33), encoded by AAVN02000006_1_64.

Escherichia coli serotype O:56 O antigen biosynthesis
- UDP-N-acetylglucosamine + Undecaprenylphosphate <=> UMP + Undecaprenyl diphospho N-acetyl-glucosamine in the cytosol. UDP-N-acetyl-D-glucosamine:undecaprenyl-phosphate N-acetyl-D-glucosamine phosphotransferase (EC 2.7.8.33), encoded by AAVN02000006_1_64.

Escherichia coli serotype O:107 O antigen biosynthesis
- UDP-N-acetylglucosamine + Undecaprenylphosphate <=> UMP + Undecaprenyl diphospho N-acetyl-glucosamine in the cytosol. UDP-N-acetyl-D-glucosamine:undecaprenyl-phosphate N-acetyl-D-glucosamine phosphotransferase (EC 2.7.8.33), encoded by AAVN02000006_1_64.

Escherichia coli serotype O:117 O antigen biosynthesis
- UDP-N-acetylglucosamine + Undecaprenylphosphate <=> UMP + Undecaprenyl diphospho N-acetyl-glucosamine in the cytosol. UDP-N-acetyl-D-glucosamine:undecaprenyl-phosphate N-acetyl-D-glucosamine phosphotransferase (EC 2.7.8.33), encoded by AAVN02000006_1_64.

Escherichia coli serotype O:111/Salmonella enterica serotype O:35 O antigen biosynthesis
- UDP-N-acetylglucosamine + Undecaprenylphosphate <=> UMP + Undecaprenyl diphospho N-acetyl-glucosamine in the cytosol. UDP-N-acetyl-D-glucosamine:undecaprenyl-phosphate N-acetyl-D-glucosamine phosphotransferase (EC 2.7.8.33), encoded by AAVN02000006_1_64.

Escherichia coli serotype O:128 O antigen biosynthesis
- UDP-N-acetylglucosamine + Undecaprenylphosphate <=> UMP + Undecaprenyl diphospho N-acetyl-glucosamine in the cytosol. UDP-N-acetyl-D-glucosamine:undecaprenyl-phosphate N-acetyl-D-glucosamine phosphotransferase (EC 2.7.8.33), encoded by AAVN02000006_1_64.

Escherichia coli serotype O:157/Salmonella enterica serotype O:30 O antigen biosynthesis
- UDP-N-acetylglucosamine + Undecaprenylphosphate <=> UMP + Undecaprenyl diphospho N-acetyl-glucosamine in the cytosol. UDP-N-acetyl-D-glucosamine:undecaprenyl-phosphate N-acetyl-D-glucosamine phosphotransferase (EC 2.7.8.33), encoded by AAVN02000006_1_64.

Escherichia coli serotype O:152 O antigen biosynthesis
- UDP-N-acetylglucosamine + Undecaprenylphosphate <=> UMP + Undecaprenyl diphospho N-acetyl-glucosamine in the cytosol. UDP-N-acetyl-D-glucosamine:undecaprenyl-phosphate N-acetyl-D-glucosamine phosphotransferase (EC 2.7.8.33), encoded by AAVN02000006_1_64.

Salmonella enterica serotype O:13 O antigen biosynthesis
- UDP-N-acetylglucosamine + Undecaprenylphosphate <=> UMP + Undecaprenyl diphospho N-acetyl-glucosamine in the cytosol. UDP-N-acetyl-D-glucosamine:undecaprenyl-phosphate N-acetyl-D-glucosamine phosphotransferase (EC 2.7.8.33), encoded by AAVN02000006_1_64.

Escherichia coli serotype O:127 O antigen biosynthesis
- UDP-N-acetylglucosamine + Undecaprenylphosphate <=> UMP + Undecaprenyl diphospho N-acetyl-glucosamine in the cytosol. UDP-N-acetyl-D-glucosamine:undecaprenyl-phosphate N-acetyl-D-glucosamine phosphotransferase (EC 2.7.8.33), encoded by AAVN02000006_1_64.

Shigella boydii serotype 6 O antigen biosynthesis
- UDP-N-acetylglucosamine + Undecaprenylphosphate <=> UMP + Undecaprenyl diphospho N-acetyl-glucosamine in the cytosol. UDP-N-acetyl-D-glucosamine:undecaprenyl-phosphate N-acetyl-D-glucosamine phosphotransferase (EC 2.7.8.33), encoded by AAVN02000006_1_64.

Escherichia coli serotype O:169 O antigen biosynthesis
- UDP-N-acetylglucosamine + Undecaprenylphosphate <=> UMP + Undecaprenyl diphospho N-acetyl-glucosamine in the cytosol. UDP-N-acetyl-D-glucosamine:undecaprenyl-phosphate N-acetyl-D-glucosamine phosphotransferase (EC 2.7.8.33), encoded by AAVN02000006_1_64.

Escherichia coli serotype O:183/Shigella boydii serotype O:10 O antigen biosynthesis
- UDP-N-acetylglucosamine + Undecaprenylphosphate <=> UMP + Undecaprenyl diphospho N-acetyl-glucosamine in the cytosol. UDP-N-acetyl-D-glucosamine:undecaprenyl-phosphate N-acetyl-D-glucosamine phosphotransferase (EC 2.7.8.33), encoded by AAVN02000006_1_64.

Escherichia coli serotype O:21/Salmonella enterica serotype O:38 O antigen biosynthesis
- UDP-N-acetylglucosamine + Undecaprenylphosphate <=> UMP + Undecaprenyl diphospho N-acetyl-glucosamine in the cytosol. UDP-N-acetyl-D-glucosamine:undecaprenyl-phosphate N-acetyl-D-glucosamine phosphotransferase (EC 2.7.8.33), encoded by AAVN02000006_1_64.

Salmonella enterica serotype O:39 O antigen biosynthesis
- UDP-N-acetylglucosamine + Undecaprenylphosphate <=> UMP + Undecaprenyl diphospho N-acetyl-glucosamine in the cytosol. UDP-N-acetyl-D-glucosamine:undecaprenyl-phosphate N-acetyl-D-glucosamine phosphotransferase (EC 2.7.8.33), encoded by AAVN02000006_1_64.

Escherichia coli serotype O:1B/Salmonella enterica serotype O:42 O antigen biosynthesis
- UDP-N-acetylglucosamine + Undecaprenylphosphate <=> UMP + Undecaprenyl diphospho N-acetyl-glucosamine in the cytosol. UDP-N-acetyl-D-glucosamine:undecaprenyl-phosphate N-acetyl-D-glucosamine phosphotransferase (EC 2.7.8.33), encoded by AAVN02000006_1_64.

Escherichia coli serotype O:71/Salmonella enterica serotype O:28ac O antigen biosynthesis
- UDP-N-acetylglucosamine + Undecaprenylphosphate <=> UMP + Undecaprenyl diphospho N-acetyl-glucosamine in the cytosol. UDP-N-acetyl-D-glucosamine:undecaprenyl-phosphate N-acetyl-D-glucosamine phosphotransferase (EC 2.7.8.33), encoded by AAVN02000006_1_64.

Escherichia coli serotype O:51/Salmonella enterica serotype O:57 O antigen biosynthesis
- UDP-N-acetylglucosamine + Undecaprenylphosphate <=> UMP + Undecaprenyl diphospho N-acetyl-glucosamine in the cytosol. UDP-N-acetyl-D-glucosamine:undecaprenyl-phosphate N-acetyl-D-glucosamine phosphotransferase (EC 2.7.8.33), encoded by AAVN02000006_1_64.

Escherichia coli serotype O:177 O antigen biosynthesis
- UDP-N-acetylglucosamine + Undecaprenylphosphate <=> UMP + Undecaprenyl diphospho N-acetyl-glucosamine in the cytosol. UDP-N-acetyl-D-glucosamine:undecaprenyl-phosphate N-acetyl-D-glucosamine phosphotransferase (EC 2.7.8.33), encoded by AAVN02000006_1_64.

Escherichia coli serotype O:9 O antigen biosynthesis
- UDP-N-acetylglucosamine + Undecaprenylphosphate <=> UMP + Undecaprenyl diphospho N-acetyl-glucosamine in the cytosol. UDP-N-acetyl-D-glucosamine:undecaprenyl-phosphate N-acetyl-D-glucosamine phosphotransferase (EC 2.7.8.33), encoded by AAVN02000006_1_64.

Escherichia coli serotype O:2 O antigen biosynthesis
- UDP-N-acetylglucosamine + Undecaprenylphosphate <=> UMP + Undecaprenyl diphospho N-acetyl-glucosamine in the cytosol. UDP-N-acetyl-D-glucosamine:undecaprenyl-phosphate N-acetyl-D-glucosamine phosphotransferase (EC 2.7.8.33), encoded by AAVN02000006_1_64.

Escherichia coli serotype O:50 O antigen biosynthesis
- UDP-N-acetylglucosamine + Undecaprenylphosphate <=> UMP + Undecaprenyl diphospho N-acetyl-glucosamine in the cytosol. UDP-N-acetyl-D-glucosamine:undecaprenyl-phosphate N-acetyl-D-glucosamine phosphotransferase (EC 2.7.8.33), encoded by AAVN02000006_1_64.

Escherichia coli serotype O:149/Shigella boydii serotype O1 O antigen biosynthesis
- UDP-N-acetylglucosamine + Undecaprenylphosphate <=> UMP + Undecaprenyl diphospho N-acetyl-glucosamine in the cytosol. UDP-N-acetyl-D-glucosamine:undecaprenyl-phosphate N-acetyl-D-glucosamine phosphotransferase (EC 2.7.8.33), encoded by AAVN02000006_1_64.

Escherichia coli serotype O:52 O antigen biosynthesis
- UDP-N-acetylglucosamine + Undecaprenylphosphate <=> UMP + Undecaprenyl diphospho N-acetyl-glucosamine in the cytosol. UDP-N-acetyl-D-glucosamine:undecaprenyl-phosphate N-acetyl-D-glucosamine phosphotransferase (EC 2.7.8.33), encoded by AAVN02000006_1_64.

Escherichia coli serotype O:49 O antigen biosynthesis
- UDP-N-acetylglucosamine + Undecaprenylphosphate <=> UMP + Undecaprenyl diphospho N-acetyl-glucosamine in the cytosol. UDP-N-acetyl-D-glucosamine:undecaprenyl-phosphate N-acetyl-D-glucosamine phosphotransferase (EC 2.7.8.33), encoded by AAVN02000006_1_64.

H. pylori 26695 O-antigen biosynthesis
- UDP-N-acetylglucosamine + Undecaprenylphosphate <=> UMP + Undecaprenyl diphospho N-acetyl-glucosamine in the cytosol. UDP-N-acetyl-D-glucosamine:undecaprenyl-phosphate N-acetyl-D-glucosamine phosphotransferase (EC 2.7.8.33), encoded by AAVN02000006_1_64.

hydrogen production V
- H+ + Formate => CO2 + H2 in the cytosol. Formate-hydrogen lyase, encoded by AAVN02000001_1_170 and AAVN02000001_1_172 and AAVN02000001_1_176 and AAVN02000001_1_177.

D-glucarate degradation I
- ATP + Glycerate => H+ + ADP + 2-Phospho-D-glycerate in the cytosol. ATP:(R)-glycerate 2-phosphotransferase (EC 2.7.1.165), encoded by AAVN02000007_1_42.

glycolate and glyoxylate degradation I
- ATP + Glycerate => H+ + ADP + 2-Phospho-D-glycerate in the cytosol. ATP:(R)-glycerate 2-phosphotransferase (EC 2.7.1.165), encoded by AAVN02000007_1_42.

2-deoxy-D-ribose degradation II
- ATP + Glycerate => H+ + ADP + 2-Phospho-D-glycerate in the cytosol. ATP:(R)-glycerate 2-phosphotransferase (EC 2.7.1.165), encoded by AAVN02000007_1_42.

2-O-alpha-mannosyl-D-glycerate degradation
- ATP + Glycerate => H+ + ADP + 2-Phospho-D-glycerate in the cytosol. ATP:(R)-glycerate 2-phosphotransferase (EC 2.7.1.165), encoded by AAVN02000007_1_42.

creatinine degradation III
- H+ + Acetyl-CoA + Malonyl-acyl-carrierprotein- => CO2 + CoA + Acetoacetyl-ACP in the cytosol. beta-ketoacyl-ACP synthase (2) (EC 2.3.1.180), encoded by AAVN02000003_1_192.

glycine betaine biosynthesis II (Gram-positive bacteria)
- NAD + Choline => H+ + NADH + Betaine aldehyde in the cytosol. choline dehydrogenase (EC 1.1.1.1), encoded by AAVN02000005_1_105.

fructoselysine and psicoselysine degradation
- H2O + Fructoselysine 6-phosphate <=> H+ + D-glucose-6-phosphate + L-Lysine in the cytosol. rxn11511 (EC 3.5.-.-), encoded by AAVN02000009_1_28 or AAVN02000009_1_34.

fructosyllysine and glucosyllysine metabolism
- H2O + Fructoselysine 6-phosphate <=> H+ + D-glucose-6-phosphate + L-Lysine in the cytosol. rxn11511 (EC 3.5.-.-), encoded by AAVN02000009_1_28 or AAVN02000009_1_34.

taurine biosynthesis II
- ATP + L-Cysteine + 4-phosphopantothenate => PPi + 2 H+ + AMP + (R)-4'-Phosphopantothenoyl-L-cysteine in the cytosol. (R)-4'-Phosphopantothenate:L-cysteine ligase (EC 6.3.2.5), encoded by AAVN02000010_1_62.

dimethylsulfoniopropanoate biosynthesis III (algae and phytoplankton)
- L-Methionine + 2-Oxo acid <=> H+ + 4-methylthio 2-oxobutyrate + L-Amino acid in the cytosol. L-methionine:2-oxo-acid aminotransferase (EC 2.6.1.88), encoded by AAVN02000001_1_369 or AAVN02000006_1_78.

ethylene biosynthesis III (microbes)
- L-Methionine + 2-Oxo acid <=> H+ + 4-methylthio 2-oxobutyrate + L-Amino acid in the cytosol. L-methionine:2-oxo-acid aminotransferase (EC 2.6.1.88), encoded by AAVN02000001_1_369 or AAVN02000006_1_78.

methylgallate degradation
- (2R)-2-hydroxy-4-oxopentanedioate <=> Pyruvate + Glyoxalate in the cytosol. D-4-Hydroxy-2-oxoglutarate glyoxylate-lyase (EC 4.1.2.55, 4.1.2.14), encoded by AAVN02000002_1_281.

protocatechuate degradation I (meta-cleavage pathway)
- (2R)-2-hydroxy-4-oxopentanedioate <=> Pyruvate + Glyoxalate in the cytosol. D-4-Hydroxy-2-oxoglutarate glyoxylate-lyase (EC 4.1.2.55, 4.1.2.14), encoded by AAVN02000002_1_281.

iso-bile acids biosynthesis II
- NADP + Lithocholate <=> H+ + NADPH + 3-Oxo-5beta-cholanate in the cytosol. lithocholate dehydrogenase (EC 1.1.1.-), encoded by AAVN02000002_1_21.
- NADP + Deoxycholate <=> H+ + NADPH + (5beta,12alpha)-12-hydroxy-3-oxocholan-24-oate in the cytosol. 3alpha-hydroxycholanate dehydrogenase (NADP+) utilizing DCA, encoded by AAVN02000002_1_21.

[2Fe-2S] iron-sulfur cluster biosynthesis
- L-Cysteine + a [ThiI sulfur-carrier protein]-L-cysteine => L-Alanine + a ThiI persulfide in the cytosol. RXN-9787 (EC 2.8.1.7), encoded by AAVN02000006_1_145.
- 2 Reducedferredoxin + a ThiI persulfide + Adenylated-ThiS-Proteins => AMP + 2 Oxidizedferredoxin + a [ThiI sulfur-carrier protein]-L-cysteine + C-terminal Gly-NH-CH(2)-C(O)SH residue in the cytosol. RXN-9788 (EC 2.8.1.7), encoded by AAVN02000006_1_145.

tRNA-uridine 2-thiolation and selenation (bacteria)
- L-Cysteine + a [ThiI sulfur-carrier protein]-L-cysteine => L-Alanine + a ThiI persulfide in the cytosol. RXN-9787 (EC 2.8.1.7), encoded by AAVN02000006_1_145.
- 2 Reducedferredoxin + a ThiI persulfide + Adenylated-ThiS-Proteins => AMP + 2 Oxidizedferredoxin + a [ThiI sulfur-carrier protein]-L-cysteine + C-terminal Gly-NH-CH(2)-C(O)SH residue in the cytosol. RXN-9788 (EC 2.8.1.7), encoded by AAVN02000006_1_145.

bis(guanylyl molybdopterin) cofactor sulfurylation
- L-Cysteine + a [ThiI sulfur-carrier protein]-L-cysteine => L-Alanine + a ThiI persulfide in the cytosol. RXN-9787 (EC 2.8.1.7), encoded by AAVN02000006_1_145.
- 2 Reducedferredoxin + a ThiI persulfide + Adenylated-ThiS-Proteins => AMP + 2 Oxidizedferredoxin + a [ThiI sulfur-carrier protein]-L-cysteine + C-terminal Gly-NH-CH(2)-C(O)SH residue in the cytosol. RXN-9788 (EC 2.8.1.7), encoded by AAVN02000006_1_145.

cytidylyl molybdenum cofactor sulfurylation
- L-Cysteine + a [ThiI sulfur-carrier protein]-L-cysteine => L-Alanine + a ThiI persulfide in the cytosol. RXN-9787 (EC 2.8.1.7), encoded by AAVN02000006_1_145.
- 2 Reducedferredoxin + a ThiI persulfide + Adenylated-ThiS-Proteins => AMP + 2 Oxidizedferredoxin + a [ThiI sulfur-carrier protein]-L-cysteine + C-terminal Gly-NH-CH(2)-C(O)SH residue in the cytosol. RXN-9788 (EC 2.8.1.7), encoded by AAVN02000006_1_145.

L-alanine biosynthesis III
- L-Cysteine + a [ThiI sulfur-carrier protein]-L-cysteine => L-Alanine + a ThiI persulfide in the cytosol. RXN-9787 (EC 2.8.1.7), encoded by AAVN02000006_1_145.
- 2 Reducedferredoxin + a ThiI persulfide + Adenylated-ThiS-Proteins => AMP + 2 Oxidizedferredoxin + a [ThiI sulfur-carrier protein]-L-cysteine + C-terminal Gly-NH-CH(2)-C(O)SH residue in the cytosol. RXN-9788 (EC 2.8.1.7), encoded by AAVN02000006_1_145.

5,6-dimethylbenzimidazole biosynthesis II (anaerobic)
- S-Adenosyl-L-methionine + NADH + AIR => Phosphate + H+ + NAD + NH3 + L-Methionine + Formate + 5-hydroxybenzimidazole + 5'-Deoxyadenosine in the cytosol. 5-hydroxybenzimidazole synthase (EC 4.1.99.23), encoded by AAVN02000001_1_219.

PWY-8095
- S-Adenosyl-L-methionine + NADH + AIR => Phosphate + H+ + NAD + NH3 + L-Methionine + Formate + 5-hydroxybenzimidazole + 5'-Deoxyadenosine in the cytosol. 5-hydroxybenzimidazole synthase (EC 4.1.99.23), encoded by AAVN02000001_1_219.

PWY-8096
- S-Adenosyl-L-methionine + NADH + AIR => Phosphate + H+ + NAD + NH3 + L-Methionine + Formate + 5-hydroxybenzimidazole + 5'-Deoxyadenosine in the cytosol. 5-hydroxybenzimidazole synthase (EC 4.1.99.23), encoded by AAVN02000001_1_219.

PWY-8097
- S-Adenosyl-L-methionine + NADH + AIR => Phosphate + H+ + NAD + NH3 + L-Methionine + Formate + 5-hydroxybenzimidazole + 5'-Deoxyadenosine in the cytosol. 5-hydroxybenzimidazole synthase (EC 4.1.99.23), encoded by AAVN02000001_1_219.

glycine betaine degradation I
- H2O + 2-iminiopropanoate => NH3 + Pyruvate in the cytosol. 2-iminopropanoate deaminase (EC 3.5.99.10), no gene assigned.

glycine betaine degradation III
- H2O + 2-iminiopropanoate => NH3 + Pyruvate in the cytosol. 2-iminopropanoate deaminase (EC 3.5.99.10), no gene assigned.

PWY-8431
- H2O + 2-iminiopropanoate => NH3 + Pyruvate in the cytosol. 2-iminopropanoate deaminase (EC 3.5.99.10), no gene assigned.

D-serine degradation
- H2O + 2-iminiopropanoate => NH3 + Pyruvate in the cytosol. 2-iminopropanoate deaminase (EC 3.5.99.10), no gene assigned.

L-serine degradation
- H2O + 2-iminiopropanoate => NH3 + Pyruvate in the cytosol. 2-iminopropanoate deaminase (EC 3.5.99.10), no gene assigned.

L-tryptophan degradation II (via pyruvate)
- H2O + 2-iminiopropanoate => NH3 + Pyruvate in the cytosol. 2-iminopropanoate deaminase (EC 3.5.99.10), no gene assigned.

succinate fermentation to butanoate
- 2 NADH + 2 Oxidizedferredoxin + Crotonyl-CoA => 2 NAD + Butyryl-CoA + 2 Reducedferredoxin in the cytosol. Butyryl-CoA dehydrogenase (Etf complex) (EC 1.3.1.109), encoded by AAVN02000002_1_30.

NADP-RED-FD-NADH
- H+ + 2 NADP + NADH + 2 Reducedferredoxin => 2 NADPH + NAD + 2 Oxidizedferredoxin in the cytosol. Coupled NADP reduction via ferredoxin and NADH (Nfn) (EC 1.6.1.4), encoded by AAVN02000008_1_64.

(1,4)-beta-D-xylan degradation
- 9 H2O + Xylan-b-1-4-e0 => 10 Xylose in the extracellular space. Extracellular xylooligosaccharide degradation (EC 3.2.1.37), encoded by AAVN02000001_1_325 or AAVN02000003_1_11 or AAVN02000003_1_15 or AAVN02000003_1_17 or AAVN02000016_1_14.